blankName (saracardoso/Metabolic_Models): Transport reactions (part 4 of 22)
Organism: Homo sapiens
4034 reactions and 586 genes.

467. MAR06224
   GSH [cytosol] + HCO3- [cytosol] + prostaglandin A1 [extracellular] -> GSH [extracellular] + HCO3- [extracellular] + prostaglandin A1 [cytosol]
   Genes: SLCO2A1
   Evidence: PMID 11076394, 11076396, 14579113 Closed in the default model.

468. MAR06166
   glutathionyl-leukotriene C4 [cytosol] + HCO3- [cytosol] + prostaglandin A2 [extracellular] -> glutathionyl-leukotriene C4 [extracellular] + HCO3- [extracellular] + prostaglandin A2 [cytosol]
   Genes: SLCO1B1
   Evidence: PMID 14579113, 11076396 Closed in the default model.

469. MAR06260
   prostaglandin A2 [cytosol] <-> prostaglandin A2 [extracellular]
   Evidence: PMID 12883891, 12856180, 11023036, 1554704, 18021224, 4553030, 793184, 8725559, 8781017, 12739169

470. MAR06167
   HCO3- [cytosol] + prostaglandin A2 [extracellular] + S-glutathionyl-2-4-dinitrobenzene [cytosol] -> HCO3- [extracellular] + prostaglandin A2 [cytosol] + S-glutathionyl-2-4-dinitrobenzene [extracellular]
   Genes: SLCO1B1
   Evidence: PMID 14579113, 11076396 Closed in the default model.

471. Transport of Prostaglandin A2, Lactate Antiport (MAR10022)
   L-lactate [extracellular] + prostaglandin A2 [cytosol] -> L-lactate [cytosol] + prostaglandin A2 [extracellular]
   Evidence: PMID 11997326 Closed in the default model.

472. MAR06018
   L-lactate [cytosol] + pyruvate [extracellular] -> L-lactate [extracellular] + pyruvate [cytosol]
   Genes: SLC16A8 or SLC16A6 or SLC16A7 or SLC16A3 or SLC16A1 or SLC16A4 or SLC16A5
   Evidence: PMID 12739169 Closed in the default model.

473. MAR05998
   H+ [extracellular] + L-lactate [extracellular] -> H+ [cytosol] + L-lactate [cytosol]
   Genes: SLC16A8 or SLC16A6 or SLC16A7 or SLC16A3 or SLC16A1 or SLC16A4 or SLC16A5
   Evidence: PMID 12739169, 18305372 Closed in the default model.

474. MAR06033
   acetate [extracellular] + L-lactate [cytosol] -> acetate [cytosol] + L-lactate [extracellular]
   Genes: SLC16A8 or SLC16A6 or SLC16A7 or SLC16A3 or SLC16A1 or SLC16A4 or SLC16A5
   Evidence: PMID 12739169 Closed in the default model.

475. MAR06032
   acetate [cytosol] + propanoate [extracellular] -> acetate [extracellular] + propanoate [cytosol]
   Genes: SLC16A8 or SLC16A6 or SLC16A7 or SLC16A3 or SLC16A1 or SLC16A4 or SLC16A5
   Evidence: PMID 12739169 Closed in the default model.

476. MAR06036
   (R)-3-hydroxybutanoate [cytosol] + acetate [extracellular] -> (R)-3-hydroxybutanoate [extracellular] + acetate [cytosol]
   Genes: SLC16A8 or SLC16A6 or SLC16A7 or SLC16A3 or SLC16A1 or SLC16A4 or SLC16A5
   Evidence: PMID 12739169 Closed in the default model.

477. MAR06034
   acetate [cytosol] + butyrate [extracellular] -> acetate [extracellular] + butyrate [cytosol]
   Genes: SLC16A8 or SLC16A6 or SLC16A7 or SLC16A3 or SLC16A1 or SLC16A4 or SLC16A5
   Evidence: PMID 12739169 Closed in the default model.

478. MAR06051
   butyrate [cytosol] + retinoate [extracellular] -> butyrate [extracellular] + retinoate [cytosol]
   Genes: SLC16A8 or SLC16A6 or SLC16A7 or SLC16A3 or SLC16A1 or SLC16A4 or SLC16A5
   Evidence: PMID 12739169 Closed in the default model.

479. MAR06046
   acetoacetate [cytosol] + butyrate [extracellular] -> acetoacetate [extracellular] + butyrate [cytosol]
   Genes: SLC16A8 or SLC16A6 or SLC16A7 or SLC16A3 or SLC16A1 or SLC16A4 or SLC16A5
   Evidence: PMID 12739169 Closed in the default model.

480. MAR06047
   (R)-3-hydroxybutanoate [cytosol] + acetoacetate [extracellular] -> (R)-3-hydroxybutanoate [extracellular] + acetoacetate [cytosol]
   Genes: SLC16A8 or SLC16A6 or SLC16A7 or SLC16A3 or SLC16A1 or SLC16A4 or SLC16A5
   Evidence: PMID 12739169 Closed in the default model.

481. MAR06005
   acetoacetate [cytosol] + retinoate [extracellular] -> acetoacetate [extracellular] + retinoate [cytosol]
   Genes: SLC16A8 or SLC16A6 or SLC16A7 or SLC16A3 or SLC16A1 or SLC16A4 or SLC16A5
   Evidence: PMID 12739169 Closed in the default model.

482. MAR08721
   retinoate [cytosol] -> retinoate [extracellular] Closed in the default model.

483. MAR06013
   2-hydroxybutyrate [cytosol] + retinoate [extracellular] -> 2-hydroxybutyrate [extracellular] + retinoate [cytosol]
   Genes: SLC16A8 or SLC16A6 or SLC16A7 or SLC16A3 or SLC16A1 or SLC16A4 or SLC16A5
   Evidence: PMID 12739169 Closed in the default model.

484. MAR08722
   retinoate [cytosol] -> retinoate [endoplasmic reticulum] Closed in the default model.

485. MAR06020
   pyruvate [cytosol] + retinoate [extracellular] -> pyruvate [extracellular] + retinoate [cytosol]
   Genes: SLC16A8 or SLC16A6 or SLC16A7 or SLC16A3 or SLC16A1 or SLC16A4 or SLC16A5
   Evidence: PMID 12739169 Closed in the default model.

486. MAR04928
   H+ [extracellular] + pyruvate [extracellular] -> H+ [cytosol] + pyruvate [cytosol]
   Genes: SLC16A8 or SLC16A6 or SLC16A7 or SLC16A3 or SLC16A1 or SLC16A4 or SLC16A5
   Evidence: PMID 12739169, 18305372 Closed in the default model.

487. MAR04926
   H+ [cytosol] + pyruvate [cytosol] -> H+ [mitochondria] + pyruvate [mitochondria]
   Genes: MPC1 or MPC2 or MPC1L
   Evidence: PMID 12739169, 18305372 Closed in the default model.

488. MAR05426
   acetoacetate [cytosol] + pyruvate [mitochondria] <-> acetoacetate [mitochondria] + pyruvate [cytosol]

489. MAR04930
   H+ [cytosol] + pyruvate [cytosol] -> H+ [peroxisome] + pyruvate [peroxisome]
   Genes: SLC16A8 or SLC16A6 or SLC16A7 or SLC16A3 or SLC16A1 or SLC16A4 or SLC16A5
   Evidence: PMID 12739169, 18305372 Closed in the default model.

490. Pyruvate Transport by Smct1 (MAR09902)
   Na+ [extracellular] + pyruvate [extracellular] <-> Na+ [cytosol] + pyruvate [cytosol]
   Genes: SLC5A8

491. MAR06017
   propanoate [cytosol] + pyruvate [extracellular] -> propanoate [extracellular] + pyruvate [cytosol]
   Genes: SLC16A8 or SLC16A6 or SLC16A7 or SLC16A3 or SLC16A1 or SLC16A4 or SLC16A5
   Evidence: PMID 12739169 Closed in the default model.

492. MAR06010
   2-hydroxybutyrate [cytosol] + propanoate [extracellular] -> 2-hydroxybutyrate [extracellular] + propanoate [cytosol]
   Genes: SLC16A8 or SLC16A6 or SLC16A7 or SLC16A3 or SLC16A1 or SLC16A4 or SLC16A5
   Evidence: PMID 12739169 Closed in the default model.

493. MAR06044
   propanoate [cytosol] + retinoate [extracellular] -> propanoate [extracellular] + retinoate [cytosol]
   Genes: SLC16A8 or SLC16A6 or SLC16A7 or SLC16A3 or SLC16A1 or SLC16A4 or SLC16A5
   Evidence: PMID 12739169 Closed in the default model.

494. MAR06042
   L-lactate [cytosol] + propanoate [extracellular] -> L-lactate [extracellular] + propanoate [cytosol]
   Genes: SLC16A8 or SLC16A6 or SLC16A7 or SLC16A3 or SLC16A1 or SLC16A4 or SLC16A5
   Evidence: PMID 12739169 Closed in the default model.

495. MAR06011
   2-hydroxybutyrate [cytosol] + L-lactate [extracellular] -> 2-hydroxybutyrate [extracellular] + L-lactate [cytosol]
   Genes: SLC16A8 or SLC16A6 or SLC16A7 or SLC16A3 or SLC16A1 or SLC16A4 or SLC16A5
   Evidence: PMID 12739169 Closed in the default model.

496. MAR06048
   butyrate [extracellular] + L-lactate [cytosol] -> butyrate [cytosol] + L-lactate [extracellular]
   Genes: SLC16A8 or SLC16A6 or SLC16A7 or SLC16A3 or SLC16A1 or SLC16A4 or SLC16A5
   Evidence: PMID 12739169 Closed in the default model.

497. Butyrate Mitochondrial Transport via Proton Symport, Reversible (MAR00097)
   butyrate [cytosol] + H+ [cytosol] -> H+ [mitochondria] + butyrate [mitochondria]
   Genes: SLC16A1 Closed in the default model.

498. MAR06050
   (R)-3-hydroxybutanoate [cytosol] + L-lactate [extracellular] -> (R)-3-hydroxybutanoate [extracellular] + L-lactate [cytosol]
   Genes: SLC16A8 or SLC16A6 or SLC16A7 or SLC16A3 or SLC16A1 or SLC16A4 or SLC16A5
   Evidence: PMID 12739169 Closed in the default model.

499. MAR06049
   L-lactate [cytosol] + retinoate [extracellular] -> L-lactate [extracellular] + retinoate [cytosol]
   Genes: SLC16A8 or SLC16A6 or SLC16A7 or SLC16A3 or SLC16A1 or SLC16A4 or SLC16A5
   Evidence: PMID 12739169 Closed in the default model.

500. MAR08515
   L-lactate [extracellular] + Na+ [extracellular] -> L-lactate [cytosol] + Na+ [cytosol]
   Genes: SLC5A8 Closed in the default model.

501. MAR09622
   L-lactate [cytosol] + urate [extracellular] -> L-lactate [extracellular] + urate [cytosol]
   Genes: SLC22A12 Closed in the default model.

502. Transport of 15-Keto-Prostaglandin F2A, Lactate Antiport (MAR09964), EC 3.1.1.4
   L-lactate [extracellular] + 15-Keto-Prostaglandin F2A [cytosol] <-> L-lactate [cytosol] + 15-Keto-Prostaglandin F2A [extracellular]
   Evidence: PMID 11997326

503. MAR05411
   H+ [cytosol] + L-lactate [cytosol] -> H+ [mitochondria] + L-lactate [mitochondria]
   Genes: SLC16A1
   Evidence: PMID 12811560, 18305372 Closed in the default model.

504. MAR03007
   H+ [cytosol] + L-lactate [cytosol] -> H+ [peroxisome] + L-lactate [peroxisome]
   Genes: SLC16A1
   Evidence: PMID 12739169, 18305372 Closed in the default model.

505. Lactate Transport (MAR08977)
   L-lactate [peroxisome] -> L-lactate [cytosol]
   Evidence: PMID 17173541 Closed in the default model.

506. Transport of L-Lactate via Diffusion, Mitochondrial (MAR01485), EC 2.3.1.21
   L-lactate [cytosol] -> L-lactate [mitochondria]
   Genes: AQP9
   Evidence: PMID 12096044, 16126913, 9733774 Closed in the default model.

507. Transport of 6-Oxo-Prostaglandin F1Alpha, Lactate Antiport (MAR10152)
   6-oxo-prostaglandin F1alpha [cytosol] + L-lactate [extracellular] <-> L-lactate [cytosol] + 6-oxo-prostaglandin F1alpha [extracellular]
   Evidence: PMID 11997326

508. Transport of 15-Deoxy-Pgd2, Antiport with Lactate (MAR10168)
   15-deoxy-PGD2 [cytosol] + L-lactate [extracellular] <-> L-lactate [cytosol] + 15-deoxy-PGD2 [extracellular]
   Evidence: PMID 11997326

509. Transport of Prostaglandin J2, Lactate Antiport (MAR10134)
   L-lactate [extracellular] + prostaglandin J2 [cytosol] -> L-lactate [cytosol] + prostaglandin J2 [extracellular]
   Evidence: PMID 11997326 Closed in the default model.

510. Transport of Prostaglandin J2, Diffusion (MAR10135)
   prostaglandin J2 [cytosol] <-> prostaglandin J2 [extracellular]

511. Transport of Prostaglandin E3, Lactate Antiport (MAR10138)
   L-lactate [extracellular] + prostaglandin E3 [cytosol] -> L-lactate [cytosol] + prostaglandin E3 [extracellular]
   Evidence: PMID 11997326 Closed in the default model.

512. MAR06193
   glutathionyl-leukotriene C4 [cytosol] + HCO3- [cytosol] + prostaglandin E3 [extracellular] -> glutathionyl-leukotriene C4 [extracellular] + HCO3- [extracellular] + prostaglandin E3 [cytosol]
   Genes: SLCO1B1
   Evidence: PMID 14579113, 11076396 Closed in the default model.

513. MAR06269
   prostaglandin E3 [cytosol] <-> prostaglandin E3 [extracellular]
   Evidence: PMID 12883891, 12856180, 11023036, 1554704, 18021224, 4553030, 793184, 8725559, 8781017, 12739169

514. MAR06194
   HCO3- [cytosol] + prostaglandin E3 [extracellular] + S-glutathionyl-2-4-dinitrobenzene [cytosol] -> HCO3- [extracellular] + prostaglandin E3 [cytosol] + S-glutathionyl-2-4-dinitrobenzene [extracellular]
   Genes: SLCO1B1
   Evidence: PMID 14579113, 11076396 Closed in the default model.

515. Transport of Prostaglandin E3, Intracellular (MAR10139)
   prostaglandin E3 [nucleus] <-> prostaglandin E3 [cytosol]

516. MAR06195
   HCO3- [cytosol] + prostaglandin E3 [extracellular] + S-glutathionyl-ethacrynic acid [cytosol] -> HCO3- [extracellular] + prostaglandin E3 [cytosol] + S-glutathionyl-ethacrynic acid [extracellular]
   Genes: SLCO1B1
   Evidence: PMID 14579113, 11076396 Closed in the default model.

517. MAR06234
   GSH [cytosol] + HCO3- [cytosol] + prostaglandin E3 [extracellular] -> GSH [extracellular] + HCO3- [extracellular] + prostaglandin E3 [cytosol]
   Genes: SLCO2A1
   Evidence: PMID 11076394, 11076396, 14579113 Closed in the default model.

518. MAR05446
   ATP [cytosol] + H2O [cytosol] + urate [cytosol] -> ADP [cytosol] + H+ [cytosol] + Pi [cytosol] + urate [extracellular]
   Genes: ABCC4
   Evidence: PMID 16586096

519. MAR09198
   urate [extracellular] -> urate [cytosol]
   Genes: SLC2A9 Closed in the default model.

520. Propionate Transport, Diffusion (MAR01641)
   propanoate [cytosol] -> propanoate [mitochondria]
   Evidence: PMID 8135845 Closed in the default model.

521. MAR06045
   (R)-3-hydroxybutanoate [cytosol] + propanoate [extracellular] -> (R)-3-hydroxybutanoate [extracellular] + propanoate [cytosol]
   Genes: SLC16A8 or SLC16A6 or SLC16A7 or SLC16A3 or SLC16A1 or SLC16A4 or SLC16A5
   Evidence: PMID 12739169 Closed in the default model.

522. Propionate Transport, Diffusion (MAR01640)
   propanoate [extracellular] -> propanoate [cytosol]
   Evidence: PMID 8135845 Closed in the default model.

523. Propionate Transport by Smct1 (MAR09900)
   Na+ [extracellular] + propanoate [extracellular] -> Na+ [cytosol] + propanoate [cytosol]
   Genes: SLC5A8 Closed in the default model.

524. MAR06035
   acetate [cytosol] + retinoate [extracellular] -> acetate [extracellular] + retinoate [cytosol]
   Genes: SLC16A8 or SLC16A6 or SLC16A7 or SLC16A3 or SLC16A1 or SLC16A4 or SLC16A5
   Evidence: PMID 12739169 Closed in the default model.

525. MAR06053
   (R)-3-hydroxybutanoate [cytosol] + retinoate [extracellular] -> (R)-3-hydroxybutanoate [extracellular] + retinoate [cytosol]
   Genes: SLC16A8 or SLC16A6 or SLC16A7 or SLC16A3 or SLC16A1 or SLC16A4 or SLC16A5
   Evidence: PMID 12739169 Closed in the default model.

526. MAR04977
   acetoacetate [cytosol] + H+ [cytosol] -> acetoacetate [mitochondria] + H+ [mitochondria]
   Genes: SLC16A1
   Evidence: PMID 12739169, 18305372 Closed in the default model.

527. Acetoacetate Intracellular Transport Unknown Mechanism (MAR00056), EC 2.3.1.16
   acetoacetate [cytosol] <-> acetoacetate [peroxisome]

528. MAR06052
   (R)-3-hydroxybutanoate [cytosol] + butyrate [extracellular] -> (R)-3-hydroxybutanoate [extracellular] + butyrate [cytosol]
   Genes: SLC16A8 or SLC16A6 or SLC16A7 or SLC16A3 or SLC16A1 or SLC16A4 or SLC16A5
   Evidence: PMID 12739169 Closed in the default model.

529. Butyrate Transport by Smct1 (MAR09874)
   butyrate [extracellular] + Na+ [extracellular] -> butyrate [cytosol] + Na+ [cytosol]
   Genes: SLC5A8 Closed in the default model.

530. Butyrate Transport via Proton Symport, Reversible (MAR11396)
   butyrate [extracellular] + H+ [extracellular] -> butyrate [cytosol] + H+ [cytosol]
   Genes: SLC16A1
   Evidence: PMID 10510291, 11827462, 12739169, 7835905, 8476015, 9508842, 9649795, 9824713 Closed in the default model.

531. MAR05292
   acetate [cytosol] <-> acetate [mitochondria]
   Genes: SLC16A12 or SLC16A9 or SLC16A13
   Evidence: PMID 11004451, 911815

532. MAR08496
   acetate [cytosol] <-> acetate [Golgi apparatus]
   Genes: SLC16A12 or SLC16A9 or SLC16A13

533. Acetate Mitochondrial Transport via Proton Symport (MAR00061), EC 2.1.1.4
   acetate [cytosol] + H+ [cytosol] -> acetate [mitochondria] + H+ [mitochondria]
   Evidence: PMID 10198029, 15755952 Closed in the default model.

534. MAR06168
   HCO3- [cytosol] + prostaglandin A2 [extracellular] + S-glutathionyl-ethacrynic acid [cytosol] -> HCO3- [extracellular] + prostaglandin A2 [cytosol] + S-glutathionyl-ethacrynic acid [extracellular]
   Genes: SLCO1B1
   Evidence: PMID 14579113, 11076396 Closed in the default model.

535. MAR06225
   GSH [cytosol] + HCO3- [cytosol] + prostaglandin A2 [extracellular] -> GSH [extracellular] + HCO3- [extracellular] + prostaglandin A2 [cytosol]
   Genes: SLCO2A1
   Evidence: PMID 11076394, 11076396, 14579113 Closed in the default model.

536. MAR06169
   glutathionyl-leukotriene C4 [cytosol] + HCO3- [cytosol] + prostaglandin B1 [extracellular] -> glutathionyl-leukotriene C4 [extracellular] + HCO3- [extracellular] + prostaglandin B1 [cytosol]
   Genes: SLCO1B1
   Evidence: PMID 14579113, 11076396 Closed in the default model.

537. MAR06261
   prostaglandin B1 [cytosol] -> prostaglandin B1 [extracellular]
   Genes: SLC22A10
   Evidence: PMID 12883891, 12856180, 11023036, 1554704, 18021224, 4553030, 793184, 8725559, 8781017, 12739169 Closed in the default model.

538. MAR06170
   HCO3- [cytosol] + prostaglandin B1 [extracellular] + S-glutathionyl-2-4-dinitrobenzene [cytosol] -> HCO3- [extracellular] + prostaglandin B1 [cytosol] + S-glutathionyl-2-4-dinitrobenzene [extracellular]
   Genes: SLCO1B1
   Evidence: PMID 14579113, 11076396 Closed in the default model.

539. MAR06171
   HCO3- [cytosol] + prostaglandin B1 [extracellular] + S-glutathionyl-ethacrynic acid [cytosol] -> HCO3- [extracellular] + prostaglandin B1 [cytosol] + S-glutathionyl-ethacrynic acid [extracellular]
   Genes: SLCO1B1
   Evidence: PMID 14579113, 11076396 Closed in the default model.

540. MAR06226
   GSH [cytosol] + HCO3- [cytosol] + prostaglandin B1 [extracellular] -> GSH [extracellular] + HCO3- [extracellular] + prostaglandin B1 [cytosol]
   Genes: SLCO2A1
   Evidence: PMID 11076394, 11076396, 14579113 Closed in the default model.

541. MAR06175
   glutathionyl-leukotriene C4 [cytosol] + HCO3- [cytosol] + prostaglandin C1 [extracellular] -> glutathionyl-leukotriene C4 [extracellular] + HCO3- [extracellular] + prostaglandin C1 [cytosol]
   Genes: SLCO1B1
   Evidence: PMID 14579113, 11076396 Closed in the default model.

542. MAR06263
   prostaglandin C1 [cytosol] -> prostaglandin C1 [extracellular]
   Genes: SLC22A10
   Evidence: PMID 12883891, 12856180, 11023036, 1554704, 18021224, 4553030, 793184, 8725559, 8781017, 12739169 Closed in the default model.

543. MAR06176
   HCO3- [cytosol] + prostaglandin C1 [extracellular] + S-glutathionyl-2-4-dinitrobenzene [cytosol] -> HCO3- [extracellular] + prostaglandin C1 [cytosol] + S-glutathionyl-2-4-dinitrobenzene [extracellular]
   Genes: SLCO1B1
   Evidence: PMID 14579113, 11076396 Closed in the default model.

544. MAR06177
   HCO3- [cytosol] + prostaglandin C1 [extracellular] + S-glutathionyl-ethacrynic acid [cytosol] -> HCO3- [extracellular] + prostaglandin C1 [cytosol] + S-glutathionyl-ethacrynic acid [extracellular]
   Genes: SLCO1B1
   Evidence: PMID 14579113, 11076396 Closed in the default model.

545. MAR06228
   GSH [cytosol] + HCO3- [cytosol] + prostaglandin C1 [extracellular] -> GSH [extracellular] + HCO3- [extracellular] + prostaglandin C1 [cytosol]
   Genes: SLCO2A1
   Evidence: PMID 11076394, 11076396, 14579113 Closed in the default model.

546. MAR06178
   glutathionyl-leukotriene C4 [cytosol] + HCO3- [cytosol] + prostaglandin C2 [extracellular] -> glutathionyl-leukotriene C4 [extracellular] + HCO3- [extracellular] + prostaglandin C2 [cytosol]
   Genes: SLCO1B1
   Evidence: PMID 14579113, 11076396 Closed in the default model.

547. MAR06264
   prostaglandin C2 [cytosol] -> prostaglandin C2 [extracellular]
   Genes: SLC22A10
   Evidence: PMID 12883891, 12856180, 11023036, 1554704, 18021224, 4553030, 793184, 8725559, 8781017, 12739169 Closed in the default model.

548. MAR06179
   HCO3- [cytosol] + prostaglandin C2 [extracellular] + S-glutathionyl-2-4-dinitrobenzene [cytosol] -> HCO3- [extracellular] + prostaglandin C2 [cytosol] + S-glutathionyl-2-4-dinitrobenzene [extracellular]
   Genes: SLCO1B1
   Evidence: PMID 14579113, 11076396 Closed in the default model.

549. MAR06180
   HCO3- [cytosol] + prostaglandin C2 [extracellular] + S-glutathionyl-ethacrynic acid [cytosol] -> HCO3- [extracellular] + prostaglandin C2 [cytosol] + S-glutathionyl-ethacrynic acid [extracellular]
   Genes: SLCO1B1
   Evidence: PMID 14579113, 11076396 Closed in the default model.

550. MAR06229
   GSH [cytosol] + HCO3- [cytosol] + prostaglandin C2 [extracellular] -> GSH [extracellular] + HCO3- [extracellular] + prostaglandin C2 [cytosol]
   Genes: SLCO2A1
   Evidence: PMID 11076394, 11076396, 14579113 Closed in the default model.

551. MAR06181
   glutathionyl-leukotriene C4 [cytosol] + HCO3- [cytosol] + prostaglandin D1 [extracellular] -> glutathionyl-leukotriene C4 [extracellular] + HCO3- [extracellular] + prostaglandin D1 [cytosol]
   Genes: SLCO1B1
   Evidence: PMID 14579113, 11076396 Closed in the default model.

552. MAR06265
   prostaglandin D1 [cytosol] -> prostaglandin D1 [extracellular]
   Genes: SLC22A10
   Evidence: PMID 12883891, 12856180, 11023036, 1554704, 18021224, 4553030, 793184, 8725559, 8781017, 12739169 Closed in the default model.

553. MAR06182
   HCO3- [cytosol] + prostaglandin D1 [extracellular] + S-glutathionyl-2-4-dinitrobenzene [cytosol] -> HCO3- [extracellular] + prostaglandin D1 [cytosol] + S-glutathionyl-2-4-dinitrobenzene [extracellular]
   Genes: SLCO1B1
   Evidence: PMID 14579113, 11076396 Closed in the default model.

554. MAR06183
   HCO3- [cytosol] + prostaglandin D1 [extracellular] + S-glutathionyl-ethacrynic acid [cytosol] -> HCO3- [extracellular] + prostaglandin D1 [cytosol] + S-glutathionyl-ethacrynic acid [extracellular]
   Genes: SLCO1B1
   Evidence: PMID 14579113, 11076396 Closed in the default model.

555. MAR06230
   GSH [cytosol] + HCO3- [cytosol] + prostaglandin D1 [extracellular] -> GSH [extracellular] + HCO3- [extracellular] + prostaglandin D1 [cytosol]
   Genes: SLCO2A1
   Evidence: PMID 11076394, 11076396, 14579113 Closed in the default model.

556. MAR06184
   glutathionyl-leukotriene C4 [cytosol] + HCO3- [cytosol] + prostaglandin D2 [extracellular] -> glutathionyl-leukotriene C4 [extracellular] + HCO3- [extracellular] + prostaglandin D2 [cytosol]
   Genes: SLCO1B1
   Evidence: PMID 14579113, 11076396 Closed in the default model.

557. MAR06187
   glutathionyl-leukotriene C4 [cytosol] + HCO3- [cytosol] + prostaglandin D3 [extracellular] -> glutathionyl-leukotriene C4 [extracellular] + HCO3- [extracellular] + prostaglandin D3 [cytosol]
   Genes: SLCO1B1
   Evidence: PMID 14579113, 11076396 Closed in the default model.

558. MAR06267
   prostaglandin D3 [cytosol] -> prostaglandin D3 [extracellular]
   Genes: SLC22A10
   Evidence: PMID 12883891, 12856180, 11023036, 1554704, 18021224, 4553030, 793184, 8725559, 8781017, 12739169 Closed in the default model.

559. MAR06188
   HCO3- [cytosol] + prostaglandin D3 [extracellular] + S-glutathionyl-2-4-dinitrobenzene [cytosol] -> HCO3- [extracellular] + prostaglandin D3 [cytosol] + S-glutathionyl-2-4-dinitrobenzene [extracellular]
   Genes: SLCO1B1
   Evidence: PMID 14579113, 11076396 Closed in the default model.

560. MAR06189
   HCO3- [cytosol] + prostaglandin D3 [extracellular] + S-glutathionyl-ethacrynic acid [cytosol] -> HCO3- [extracellular] + prostaglandin D3 [cytosol] + S-glutathionyl-ethacrynic acid [extracellular]
   Genes: SLCO1B1
   Evidence: PMID 14579113, 11076396 Closed in the default model.

561. MAR06232
   GSH [cytosol] + HCO3- [cytosol] + prostaglandin D3 [extracellular] -> GSH [extracellular] + HCO3- [extracellular] + prostaglandin D3 [cytosol]
   Genes: SLCO2A1
   Evidence: PMID 11076394, 11076396, 14579113 Closed in the default model.

562. MAR06190
   glutathionyl-leukotriene C4 [cytosol] + HCO3- [cytosol] + prostaglandin E1 [extracellular] -> glutathionyl-leukotriene C4 [extracellular] + HCO3- [extracellular] + prostaglandin E1 [cytosol]
   Genes: SLCO1B1
   Evidence: PMID 14579113, 11076396 Closed in the default model.

563. MAR08934
   ATP [cytosol] + H2O [cytosol] + prostaglandin E1 [cytosol] -> ADP [cytosol] + H+ [cytosol] + Pi [cytosol] + prostaglandin E1 [extracellular]
   Genes: ABCC4 Closed in the default model.

564. MAR06191
   HCO3- [cytosol] + prostaglandin E1 [extracellular] + S-glutathionyl-2-4-dinitrobenzene [cytosol] -> HCO3- [extracellular] + prostaglandin E1 [cytosol] + S-glutathionyl-2-4-dinitrobenzene [extracellular]
   Genes: SLCO1B1
   Evidence: PMID 14579113, 11076396 Closed in the default model.

565. MAR06192
   HCO3- [cytosol] + prostaglandin E1 [extracellular] + S-glutathionyl-ethacrynic acid [cytosol] -> HCO3- [extracellular] + prostaglandin E1 [cytosol] + S-glutathionyl-ethacrynic acid [extracellular]
   Genes: SLCO1B1
   Evidence: PMID 14579113, 11076396 Closed in the default model.

566. MAR06233
   GSH [cytosol] + HCO3- [cytosol] + prostaglandin E1 [extracellular] -> GSH [extracellular] + HCO3- [extracellular] + prostaglandin E1 [cytosol]
   Genes: SLCO2A1
   Evidence: PMID 11076394, 11076396, 14579113 Closed in the default model.

567. MAR06268
   prostaglandin E1 [extracellular] -> prostaglandin E1 [cytosol]
   Genes: SLCO2A1 or SLCO3A1
   Evidence: PMID 12883891, 12856180, 11023036, 1554704, 18021224, 4553030, 793184, 8725559, 8781017, 12739169

568. MAR08933
   HCO3- [cytosol] + prostaglandin E1 [extracellular] -> HCO3- [extracellular] + prostaglandin E1 [cytosol]
   Genes: SLCO2A1 Closed in the default model.

569. MAR06196
   glutathionyl-leukotriene C4 [cytosol] + HCO3- [cytosol] + prostaglandin F1alpha [extracellular] -> glutathionyl-leukotriene C4 [extracellular] + HCO3- [extracellular] + prostaglandin F1alpha [cytosol]
   Genes: SLCO1B1
   Evidence: PMID 14579113, 11076396 Closed in the default model.

570. MAR06270
   prostaglandin F1alpha [cytosol] <-> prostaglandin F1alpha [extracellular]
   Genes: SLC22A10
   Evidence: PMID 12883891, 12856180, 11023036, 1554704, 18021224, 4553030, 793184, 8725559, 8781017, 12739169

571. MAR06197
   HCO3- [cytosol] + prostaglandin F1alpha [extracellular] + S-glutathionyl-2-4-dinitrobenzene [cytosol] -> HCO3- [extracellular] + prostaglandin F1alpha [cytosol] + S-glutathionyl-2-4-dinitrobenzene [extracellular]
   Genes: SLCO1B1
   Evidence: PMID 14579113, 11076396 Closed in the default model.

572. MAR06198
   HCO3- [cytosol] + prostaglandin F1alpha [extracellular] + S-glutathionyl-ethacrynic acid [cytosol] -> HCO3- [extracellular] + prostaglandin F1alpha [cytosol] + S-glutathionyl-ethacrynic acid [extracellular]
   Genes: SLCO1B1
   Evidence: PMID 14579113, 11076396 Closed in the default model.

573. MAR06235
   GSH [cytosol] + HCO3- [cytosol] + prostaglandin F1alpha [extracellular] -> GSH [extracellular] + HCO3- [extracellular] + prostaglandin F1alpha [cytosol]
   Genes: SLCO2A1
   Evidence: PMID 11076394, 11076396, 14579113 Closed in the default model.

574. MAR06199
   glutathionyl-leukotriene C4 [cytosol] + HCO3- [cytosol] + prostaglandin F2alpha [extracellular] -> glutathionyl-leukotriene C4 [extracellular] + HCO3- [extracellular] + prostaglandin F2alpha [cytosol]
   Genes: SLCO1B1
   Evidence: PMID 14579113, 11076396 Closed in the default model.

575. MAR06202
   glutathionyl-leukotriene C4 [cytosol] + HCO3- [cytosol] + prostaglandin F2beta [extracellular] -> glutathionyl-leukotriene C4 [extracellular] + HCO3- [extracellular] + prostaglandin F2beta [cytosol]
   Genes: SLCO1B1
   Evidence: PMID 14579113, 11076396 Closed in the default model.

576. MAR06271
   prostaglandin F2beta [cytosol] -> prostaglandin F2beta [extracellular]
   Genes: SLC22A10
   Evidence: PMID 12883891, 12856180, 11023036, 1554704, 18021224, 4553030, 793184, 8725559, 8781017, 12739169 Closed in the default model.

577. MAR06203
   HCO3- [cytosol] + prostaglandin F2beta [extracellular] + S-glutathionyl-2-4-dinitrobenzene [cytosol] -> HCO3- [extracellular] + prostaglandin F2beta [cytosol] + S-glutathionyl-2-4-dinitrobenzene [extracellular]
   Genes: SLCO1B1
   Evidence: PMID 14579113, 11076396 Closed in the default model.

578. MAR06204
   HCO3- [cytosol] + prostaglandin F2beta [extracellular] + S-glutathionyl-ethacrynic acid [cytosol] -> HCO3- [extracellular] + prostaglandin F2beta [cytosol] + S-glutathionyl-ethacrynic acid [extracellular]
   Genes: SLCO1B1
   Evidence: PMID 14579113, 11076396 Closed in the default model.

579. MAR06237
   GSH [cytosol] + HCO3- [cytosol] + prostaglandin F2beta [extracellular] -> GSH [extracellular] + HCO3- [extracellular] + prostaglandin F2beta [cytosol]
   Genes: SLCO2A1
   Evidence: PMID 11076394, 11076396, 14579113 Closed in the default model.

580. MAR06205
   glutathionyl-leukotriene C4 [cytosol] + HCO3- [cytosol] + prostaglandin G2 [extracellular] -> glutathionyl-leukotriene C4 [extracellular] + HCO3- [extracellular] + prostaglandin G2 [cytosol]
   Genes: SLCO1B1
   Evidence: PMID 14579113, 11076396 Closed in the default model.

581. MAR06272
   prostaglandin G2 [cytosol] -> prostaglandin G2 [extracellular]
   Genes: SLC22A10
   Evidence: PMID 12883891, 12856180, 11023036, 1554704, 18021224, 4553030, 793184, 8725559, 8781017, 12739169 Closed in the default model.

582. MAR06206
   HCO3- [cytosol] + prostaglandin G2 [extracellular] + S-glutathionyl-2-4-dinitrobenzene [cytosol] -> HCO3- [extracellular] + prostaglandin G2 [cytosol] + S-glutathionyl-2-4-dinitrobenzene [extracellular]
   Genes: SLCO1B1
   Evidence: PMID 14579113, 11076396 Closed in the default model.

583. MAR01306
   prostaglandin G2 [cytosol] -> prostaglandin G2 [endoplasmic reticulum] Closed in the default model.

584. MAR06207
   HCO3- [cytosol] + prostaglandin G2 [extracellular] + S-glutathionyl-ethacrynic acid [cytosol] -> HCO3- [extracellular] + prostaglandin G2 [cytosol] + S-glutathionyl-ethacrynic acid [extracellular]
   Genes: SLCO1B1
   Evidence: PMID 14579113, 11076396 Closed in the default model.

585. MAR06238
   GSH [cytosol] + HCO3- [cytosol] + prostaglandin G2 [extracellular] -> GSH [extracellular] + HCO3- [extracellular] + prostaglandin G2 [cytosol]
   Genes: SLCO2A1
   Evidence: PMID 11076394, 11076396, 14579113 Closed in the default model.

586. MAR06208
   glutathionyl-leukotriene C4 [cytosol] + HCO3- [cytosol] + prostaglandin H2 [extracellular] -> glutathionyl-leukotriene C4 [extracellular] + HCO3- [extracellular] + prostaglandin H2 [cytosol]
   Genes: SLCO1B1
   Evidence: PMID 14579113, 11076396 Closed in the default model.

587. MAR06273
   prostaglandin H2 [cytosol] -> prostaglandin H2 [extracellular]
   Genes: SLC22A10
   Evidence: PMID 12883891, 12856180, 11023036, 1554704, 18021224, 4553030, 793184, 8725559, 8781017, 12739169 Closed in the default model.

588. MAR06209
   HCO3- [cytosol] + prostaglandin H2 [extracellular] + S-glutathionyl-2-4-dinitrobenzene [cytosol] -> HCO3- [extracellular] + prostaglandin H2 [cytosol] + S-glutathionyl-2-4-dinitrobenzene [extracellular]
   Genes: SLCO1B1
   Evidence: PMID 14579113, 11076396 Closed in the default model.

589. MAR01311
   prostaglandin H2 [cytosol] -> prostaglandin H2 [endoplasmic reticulum] Closed in the default model.

590. MAR06210
   HCO3- [cytosol] + prostaglandin H2 [extracellular] + S-glutathionyl-ethacrynic acid [cytosol] -> HCO3- [extracellular] + prostaglandin H2 [cytosol] + S-glutathionyl-ethacrynic acid [extracellular]
   Genes: SLCO1B1
   Evidence: PMID 14579113, 11076396 Closed in the default model.

591. MAR06239
   GSH [cytosol] + HCO3- [cytosol] + prostaglandin H2 [extracellular] -> GSH [extracellular] + HCO3- [extracellular] + prostaglandin H2 [cytosol]
   Genes: SLCO2A1
   Evidence: PMID 11076394, 11076396, 14579113 Closed in the default model.

592. MAR08936
   HCO3- [cytosol] + prostaglandin H2 [extracellular] -> HCO3- [extracellular] + prostaglandin H2 [cytosol]
   Genes: SLCO2A1 Closed in the default model.

593. MAR06211
   glutathionyl-leukotriene C4 [cytosol] + HCO3- [cytosol] + prostaglandin I2 [extracellular] -> glutathionyl-leukotriene C4 [extracellular] + HCO3- [extracellular] + prostaglandin I2 [cytosol]
   Genes: SLCO1B1
   Evidence: PMID 14579113, 11076396 Closed in the default model.

594. MAR06274
   prostaglandin I2 [cytosol] -> prostaglandin I2 [extracellular]
   Genes: SLC22A10
   Evidence: PMID 12883891, 12856180, 11023036, 1554704, 18021224, 4553030, 793184, 8725559, 8781017, 12739169 Closed in the default model.

595. MAR06212
   HCO3- [cytosol] + prostaglandin I2 [extracellular] + S-glutathionyl-2-4-dinitrobenzene [cytosol] -> HCO3- [extracellular] + prostaglandin I2 [cytosol] + S-glutathionyl-2-4-dinitrobenzene [extracellular]
   Genes: SLCO1B1
   Evidence: PMID 14579113, 11076396 Closed in the default model.

596. MAR01309
   prostaglandin I2 [cytosol] -> prostaglandin I2 [endoplasmic reticulum] Closed in the default model.

597. Formation of Prostaglandin I2 (MAR10395)
   prostaglandin I2 -> 15-Keto-Prostaglandin F2A  (cytosol)
   Evidence: PMID 21962087 Closed in the default model.

598. MAR06213
   HCO3- [cytosol] + prostaglandin I2 [extracellular] + S-glutathionyl-ethacrynic acid [cytosol] -> HCO3- [extracellular] + prostaglandin I2 [cytosol] + S-glutathionyl-ethacrynic acid [extracellular]
   Genes: SLCO1B1
   Evidence: PMID 14579113, 11076396 Closed in the default model.

599. MAR06240
   GSH [cytosol] + HCO3- [cytosol] + prostaglandin I2 [extracellular] -> GSH [extracellular] + HCO3- [extracellular] + prostaglandin I2 [cytosol]
   Genes: SLCO2A1
   Evidence: PMID 11076394, 11076396, 14579113 Closed in the default model.

600. MAR08937
   HCO3- [cytosol] + prostaglandin I2 [extracellular] -> HCO3- [extracellular] + prostaglandin I2 [cytosol] Closed in the default model.

601. Resistance-Nodulation-Cell Division (Rnd) Tcdb:2.A.60.1.14 (MAR02390)
   glutathionyl-leukotriene C4 [cytosol] + HCO3- [cytosol] + Chenodeoxycholate [extracellular] -> glutathionyl-leukotriene C4 [extracellular] + HCO3- [extracellular] + Chenodeoxycholate [cytosol]
   Genes: SLCO1A2
   Evidence: PMID 11076394, 11076396, 14579113 Closed in the default model.

602. ATP-Binding Cassette (ABC) Tcdb:3.A.1.208.2 (MAR02276)
   ATP [cytosol] + H2O [cytosol] + Chenodeoxycholate [cytosol] -> ADP [cytosol] + H+ [cytosol] + Pi [cytosol] + Chenodeoxycholate [extracellular]
   Genes: ABCC2
   Evidence: PMID 14716480, 15209530, 15297262 Closed in the default model.

603. Glycoside-Pentoside-Hexuronide (Gph):Cation Symporter Tcdb:2.A.28.1.1 (MAR02384)
   2 Na+ [extracellular] + Chenodeoxycholate [extracellular] -> 2 Na+ [cytosol] + Chenodeoxycholate [cytosol]
   Genes: SLC10A1
   Evidence: PMID 11076396, 11819755, 17404808, 6384004

604. Facilitated Diffusion (MAR02277)
   Chenodeoxycholate [cytosol] -> Chenodeoxycholate [endoplasmic reticulum]
   Evidence: PMID 15975683 Closed in the default model.

605. Formation of Sulfochenodeoxycholate (MAR10447)
   PAPS + Chenodeoxycholate -> H+ + PAP + sulfochenodeoxycholate  (cytosol)
   Genes: SULT2A1
   Evidence: PMID 19131563, 16949895 Closed in the default model.

606. Resistance-Nodulation-Cell Division (Rnd) Tcdb:2.A.60.1.14 (MAR02392)
   HCO3- [cytosol] + S-glutathionyl-2-4-dinitrobenzene [cytosol] + Chenodeoxycholate [extracellular] -> HCO3- [extracellular] + S-glutathionyl-2-4-dinitrobenzene [extracellular] + Chenodeoxycholate [cytosol]
   Genes: SLCO1A2
   Evidence: PMID 11076394, 11076396, 14579113 Closed in the default model.

607. Resistance-Nodulation-Cell Division (Rnd) Tcdb:2.A.60.1.14 (MAR02394)
   HCO3- [cytosol] + S-glutathionyl-ethacrynic acid [cytosol] + Chenodeoxycholate [extracellular] -> HCO3- [extracellular] + S-glutathionyl-ethacrynic acid [extracellular] + Chenodeoxycholate [cytosol]
   Genes: SLCO1A2
   Evidence: PMID 11076394, 11076396, 14579113 Closed in the default model.

608. Resistance-Nodulation-Cell Division (Rnd) Tcdb:2.A.60.1.5 (MAR02396)
   glutathionyl-leukotriene C4 [cytosol] + HCO3- [cytosol] + 10-HETE [extracellular] -> 10-HETE [cytosol] + glutathionyl-leukotriene C4 [extracellular] + HCO3- [extracellular]
   Genes: SLCO1B1
   Evidence: PMID 11076396, 14579113 Closed in the default model.

609. Transport of W-Hydroxyl Arachidonic Acid, Active Transport (MAR10409)
   10-HETE [cytosol] + ATP [cytosol] + H2O [cytosol] -> ADP [cytosol] + H+ [cytosol] + Pi [cytosol] + 10-HETE [extracellular]
   Evidence: PMID 24653705, 9831619, 5555776, 23104810 Closed in the default model.

610. Resistance-Nodulation-Cell Division (Rnd) Tcdb:2.A.60.1.5 (MAR02398)
   HCO3- [cytosol] + S-glutathionyl-2-4-dinitrobenzene [cytosol] + 10-HETE [extracellular] -> 10-HETE [cytosol] + HCO3- [extracellular] + S-glutathionyl-2-4-dinitrobenzene [extracellular]
   Genes: SLCO1B1
   Evidence: PMID 11076396, 14579113 Closed in the default model.

611. Transport of W-Hydroxyl Arachidonic Acid, Diffusion (MAR10410)
   10-HETE [cytosol] <-> 10-HETE [extracellular]

612. Resistance-Nodulation-Cell Division (Rnd) Tcdb:2.A.60.1.5 (MAR02400)
   HCO3- [cytosol] + S-glutathionyl-ethacrynic acid [cytosol] + 10-HETE [extracellular] -> 10-HETE [cytosol] + HCO3- [extracellular] + S-glutathionyl-ethacrynic acid [extracellular]
   Genes: SLCO1B1
   Evidence: PMID 11076396, 14579113 Closed in the default model.

613. Resistance-Nodulation-Cell Division (Rnd) Tcdb:2.A.60.1.2 (MAR02402)
   GSH [cytosol] + HCO3- [cytosol] + 10-HETE [extracellular] -> 10-HETE [cytosol] + GSH [extracellular] + HCO3- [extracellular]
   Genes: SLCO2A1
   Evidence: PMID 11076394, 11076396, 14579113 Closed in the default model.

614. Organic Anion Transporter 5 Utilized Transport (MAR02404)
   10-HETE [extracellular] -> 10-HETE [cytosol]
   Genes: SLC22A10
   Evidence: PMID 11023036, 12739169, 12856180, 12883891, 1554704, 18021224, 4553030, 793184, 8725559, 8781017 Closed in the default model.